AGORA2 Streptococcus pneumoniae GA44500: Reactions with no subsystem
Organism: Streptococcus pneumoniae GA44500
4 reactions and 4 genes.

1. ATP synthase (four protons for one ATP) (ATPS4), EC 3.6.3.14
   ADP [cytosol] + 4 proton [extracellular space] + hydrogenphosphate [cytosol] -> ATP [cytosol] + Water [cytosol] + 3 proton [cytosol]
   Genes: SPAR85_RS11045 and SPAR85_RS11040 and unknown genes and SPAR85_RS11050 and unknown gene and SPAR85_RS11055

2. Trimethylamine N-oxide reductase (menaquinol 8) (TMAOR1), EC 1.6.6.9
   proton + Menaquinol 8 + Trimethylamine N-oxide -> Water + Menaquinone 8 + trimethylamine  (cytosol)

3. bio1
   0.0079397 10-Formyltetrahydrofolate + 0.0079397 2-Demethylmenaquinone 8 + 0.0079397 5-Methyltetrahydrofolate + 0.0079397 acyl carrier protein + 0.0018061 Peptidoglycan polymer (n subunits) + 0.0079397 Adenosylcobalamin + 0.0018061 Anteisoheptadecanoyllipoteichoic acid (n=24), linked, unsubstituted + 0.0018061 Anteisoheptadecanoyllipoteichoic acid (n=24), linked, N-acetyl-D-glucosamine + 0.0018061 Anteisoheptadecanoyllipoteichoic acid (n=24), linked, D-alanine substituted + 0.0018061 Anteisoheptadecanoyllipoteichoic acid (n=24), linked, glucose substituted + 0.26756 L-alanine + 0.0079397 S-Adenosyl-L-methionine + 0.1934 L-arginine + 0.14833 L-asparagine + 0.14833 L-aspartate + 41.2914 ATP + 0.0079397 calcium(2+) + 0.0079397 Chloride + 0.0085871 cardiolipin (tetraoctadecanoyl, n-C18:0) + 0.0085871 cardiolipin (14-methyl-hexadecanoyl, anteiso-C17) + 0.0085871 cardiolipin (15-methyl-hexadecanoyl, iso-C17) + 0.0079397 Coenzyme A + 0.0079397 Co2+ + 0.026124 CTP + 0.0079397 Cu2+ + 0.056954 L-cysteine + 0.016233 dATP + 0.010643 dCTP + 0.010643 dGTP + DNA replication + 0.016233 dTTP + 0.0079397 Flavin adenine dinucleotide oxidized + 0.0079397 Fe2+ + 0.0079397 Fe3+ + 0.261 L-glutamine + 0.261 L-glutamate + 0.40933 Glycine + 0.0018061 glycerol teichoic acid (n=45), linked, unsubstituted + 0.0018061 glycerol teichoic acid (n=45), linked, D-ala substituted + 0.0018061 glycerol teichoic acid (n=45), linked, glucose substituted + 0.0079397 Reduced glutathione + 0.042403 GTP + 41.257 proton + 0.081948 L-histidine + 0.0018061 Isoheptadecanoyllipoteichoic acid (n=24), linked, unsubstituted + 0.0018061 Isoheptadecanoyllipoteichoic acid (n=24), linked, N-acetyl-D-glucosamine + 0.0018061 Isoheptadecanoyllipoteichoic acid (n=24), linked, D-alanine substituted + 0.0018061 Isoheptadecanoyllipoteichoic acid (n=24), linked, glucose substituted + 0.27043 L-isoleucine + 0.0079397 potassium + 0.34746 L-leucine + 0.3237 L-lysine + 0.1135 L-methionine + 0.0079397 magnesium + 0.0079397 Mn2+ + 0.0079397 Menaquinone 8 + 0.0079397 Nicotinamide adenine dinucleotide + 0.0079397 Nicotinamide adenine dinucleotide phosphate + 0.0085871 phosphatidylethanolamine (dioctadecanoyl, n-C18:0) + 0.0085871 Phosphatidylethanolamine (14-methyl-hexadecanoyl, anteiso-C17) + 0.0085871 Phosphatidylethanolamine (15-methyl-hexadecanoyl, iso-C17) + 0.0085871 Phosphatidylglycerol (dioctadecanoyl, n-C18:0) + 0.0085871 Phosphatidylglycerol (14-methyl-hexadecanoyl, anteiso-C17) + 0.0085871 Phosphatidylglycerol (15-methyl-hexadecanoyl, iso-C17) + 0.17619 L-phenylalanine + 0.0079397 Protoheme + 0.16103 L-proline + Protein biosynthesis + 0.0079397 Putrescine + 0.0079397 Pyridoxal 5-phosphate + 0.0079397 Ubiquinone-8 + 0.0079397 Riboflavin + RNA transcription + 0.21675 L-serine + 0.0079397 Siroheme + 0.0079397 sulfate + 0.0079397 Spermidine + 0.0018061 Stearoyllipoteichoic acid (n=24), linked, unsubstituted + 0.0018061 Stearoyllipoteichoic acid (n=24), linked, N-acetyl-D-glucosamine + 0.0018061 Stearoyllipoteichoic acid (n=24), linked, D-alanine substituted + 0.0018061 Stearoyllipoteichoic acid (n=24), linked, glucose substituted + 0.0018061 minor teichoic acid (acetylgalactosamine glucose phosphate, n=30) + 0.0079397 5,6,7,8-Tetrahydrofolate + 0.0079397 Thiamine diphosphate + 0.18684 L-threonine + 0.054496 L-tryptophan + 0.11104 L-tyrosine + 0.0018061 Undecaprenyl diphosphate + 0.028225 UTP + 0.30772 L-valine + 0.0079397 Zinc -> 0.0072242 Peptidoglycan polymer (n-1 subunits) + 41.257 ADP + 0.0079397 apoprotein + Produced biomass + 0.0079397 Cobinamide + 0.0079397 5,6-Dimethylbenzimidazole + 45.354 Water + 41.2491 hydrogenphosphate + 0.1849 Diphosphate  (cytosol)

4. Trimethylamine N-oxide reductase (demethylmenaquinol 8) (TMAOR2), EC 1.6.6.9
   2-Demethylmenaquinol 8 + proton + Trimethylamine N-oxide -> 2-Demethylmenaquinone 8 + Water + trimethylamine  (cytosol)